tRNA-uridine 2-thiolation and selenation (bacteria) in an organism or community that the file does not name
Subsystem of output_orthofinder_from_LF82 (PaulineGHG/aucomana), a genome-scale metabolic model of an organism or community that the file does not name. It holds 4 reactions and 2 genes.

1. tRNA 2-selenouridine synthase
   geranyl diphosphate + a 5-[(methylamino)methyl]-2-thiouridine34 in tRNA => a 5-methylaminomethyl-2-(S-geranyl)thiouridine34 in tRNA + diphosphate  (cytosol)
   Genes: EC042_0547

2. tRNA 2-selenouridine synthase
   a 5-methylaminomethyl-2-(S-geranyl)thiouridine34 in tRNA + selenophosphate => (2E)-3,7-dimethylocta-2,6-diene-1-thiol + a 5-methylaminomethyl-2-(Se-phospho)selenouridine34 in tRNA  (cytosol)
   Genes: EC042_0547

3. tRNA 2-selenouridine synthase
   a 5-methylaminomethyl-2-(Se-phospho)selenouridine34 in tRNA + H2O => a 5-methylaminomethyl-2-selenouridine34 in tRNA + phosphate  (cytosol)
   Genes: EC042_0547

4. cysteine desulfurase (tRNA sulfurtransferase), PLP-dependent
   L-cysteine + an [L-cysteine desulfurase]-L-cysteine => L-alanine + an [L-cysteine desulfurase]-S-sulfanyl-L-cysteine  (cytosol)
   Genes: EC042_2734

Genes: EC042_0547, EC042_2734